Chang2011_MetabolicNetworkReconstruction_ChlamydomonasReinhardtii (WiFuchs/cvmax): beta-Alanine metabolism
Organism: Chlamydomonas reinhardtii
11 reactions and 12 genes.

reaction | equation | compartment | EC | gene rule | PMID
ASAPT: S-adenosylmethioninamine:spermidine 3-aminopropyltransferase | 5-Methylthioadenosine + H+ + Spermine <-> S-Adenosylmethioninamine + Spermidine | chloroplast | 2.5.1.16, 2.5.1.22 | CRv4_Au5.s6.g12425.t1 | -
SPDH: spermidine dehydrogenase | H2O + O2 + Spermidine -> 1,3-Diaminopropane + 4-Aminobutanal + Hydrogen peroxide | chloroplast | - | CRv4_Au5.s1.g1280.t1 | -
PAO: primary-amine oxidase | 1,3-Diaminopropane + H2O + O2 -> beta-Aminopropion aldehyde + Hydrogen peroxide + Ammonium | chloroplast | - | CRv4_Au5.s1.g987.t1 | -
APOR: 3-aminopropanal:NAD+ oxidoreductase | beta-Aminopropion aldehyde + H2O + NAD+ -> beta-Alanine + 2 H+ + NADH | chloroplast | - | CRv4_Au5.s12.g3076.t1 | -
BADP: beta-Alanine dipeptidase | Anserine + H2O -> beta-Alanine + N(pai)-Methyl-L-histidine | cytosol | 3.4.13.20, 3.4.13.5 | CRv4_Au5.s12.g3012.t1 | -
PBAL: pantoate---beta-alanine ligase | beta-Alanine + ATP + (R)-Pantoate -> AMP + 2 H+ + (R)-Pantothenate + Diphosphate | cytosol | 6.3.2.1 | CRv4_Au5.s2.g8605.t2 | -
HIDP: Histidine dipeptidase | L-Carnosine + H2O -> beta-Alanine + L-Histidine | chloroplast | - | CRv4_Au5.s13.g5199.t1 | -
PPCOAOm: Propanoyl-CoA:(acceptor) 2,3-oxidoreductase | FAD + Propanoyl-CoA <-> FADH2 + Propenoyl-CoA | mitochondria | 1.3.8.7 | CRv4_Au5.s11.g2419.t1 or CRv4_Au5.s16.g6569.t1 | -
DHDH: dihydropyrimidine dehydrogenase (NADP+) | 5,6-dihydrouracil + NADP+ <-> H+ + NADPH + Uracil | cytosol | - | CRv4_Au5.s13.g4640.t1 | -
DHPD: dihydropyrimidinase | 5,6-dihydrouracil + H2O <-> N-Carbamoyl-beta-alanine | cytosol | 3.5.2.2 | CRv4_Au5.s2.g8740.t1 | -
BUPN: beta-ureidopropionase | N-Carbamoyl-beta-alanine + H+ + H2O -> beta-Alanine + CO2 + Ammonium | cytosol | 3.5.1.6 | CRv4_Au5.s1.g1425.t1 | -

Genes: CRv4_Au5.s12.g3076.t1, CRv4_Au5.s6.g12425.t1, CRv4_Au5.s12.g3012.t1, CRv4_Au5.s13.g5199.t1, CRv4_Au5.s1.g987.t1, CRv4_Au5.s2.g8605.t2, CRv4_Au5.s11.g2419.t1, CRv4_Au5.s16.g6569.t1, CRv4_Au5.s1.g1280.t1, CRv4_Au5.s1.g1425.t1, CRv4_Au5.s13.g4640.t1, CRv4_Au5.s2.g8740.t1